One subsystem of GCF_000203855.3_ASM20385v3_genomic (zimmmermann-kogadeeva-group/GEMsembler), a genome-scale metabolic model of an organism or community that the file does not name: 17 reactions and 2 genes.

1. Adenosine 5'-monophosphate phosphohydrolase, EC 3.1.3.5
   H2O + AMP -> Phosphate + Adenosine  (cytosol)
   Genes: NC_004567.2_2024977_2024222

2. Cytidine-5'-monophosphate phosphohydrolase, EC 3.1.3.5
   H2O + CMP -> Phosphate + Cytidine  (cytosol)
   Genes: NC_004567.2_2024977_2024222

3. Uridine 5'-monophosphate phosphohydrolase, EC 3.1.3.5
   H2O + UMP -> Phosphate + Uridine  (cytosol)
   Genes: NC_004567.2_2024977_2024222

4. Inosine 5'-monophosphate phosphohydrolase, EC 3.1.3.5
   H2O + IMP -> Phosphate + Inosine  (cytosol)
   Genes: NC_004567.2_2024977_2024222

5. IMP:NAD+ oxidoreductase, EC 1.1.1.205, 1.2.1.14
   H2O + NAD + IMP <-> H+ + NADH + XMP  (cytosol)
   Genes: NC_004567.2_2848098_2847007

6. Xanthosine 5'-phosphate phosphohydrolase, EC 3.1.3.5
   H2O + XMP -> Phosphate + Xanthosine  (cytosol)
   Genes: NC_004567.2_2024977_2024222

7. Guanosine 5'-monophosphate phosphohydrolase, EC 3.1.3.5
   H2O + GMP -> Phosphate + Guanosine  (cytosol)
   Genes: NC_004567.2_2024977_2024222

8. Thymidylate 5'-phosphohydrolase, EC 3.1.3.5
   H2O + dTMP -> Phosphate + Thymidine  (cytosol)
   Genes: NC_004567.2_2024977_2024222

9. 2'-Deoxycytidine 5'-monophosphate phosphohydrolase, EC 3.1.3.5
   H2O + dCMP -> Phosphate + Deoxycytidine  (cytosol)
   Genes: NC_004567.2_2024977_2024222

10. 2'-Deoxyguanosine 5'-monophosphate phosphohydrolase, EC 3.1.3.5
   H2O + dGMP -> Phosphate + Deoxyguanosine  (cytosol)
   Genes: NC_004567.2_2024977_2024222

11. 2'-Deoxyadenosine 5'-monophosphate phosphohydrolase, EC 3.1.3.5
   H2O + dAMP -> Phosphate + Deoxyadenosine  (cytosol)
   Genes: NC_004567.2_2024977_2024222

12. 2'-Deoxyuridine 5'-monophosphate phosphohydrolase, EC 3.1.3.5
   H2O + dUMP -> Phosphate + Deoxyuridine  (cytosol)
   Genes: NC_004567.2_2024977_2024222

13. Nicotinamide ribonucleotide phosphohydrolase, EC 3.1.3.5
   H2O + Nicotinamide ribonucleotide -> Phosphate + N-Ribosylnicotinamide  (cytosol)
   Genes: NC_004567.2_2024977_2024222

14. Nicotinate D-ribonucleotide phosphohydrolase, EC 3.1.3.5
   H2O + Nicotinate ribonucleotide -> Phosphate + Nicotinate D-ribonucleoside  (cytosol)
   Genes: NC_004567.2_2024977_2024222

15. 5'-ribonucleotide phosphohydrolase, EC 3.1.3.5
   H2O + 5'-Ribonucleotide -> Phosphate + H+ + Ribonucleoside  (cytosol)
   Genes: NC_004567.2_2024977_2024222

16. 5'-nucleotidase (dIMP), EC 3.1.3.5
   H2O + dIMP -> Phosphate + Deoxyinosine  (cytosol)
   Genes: NC_004567.2_2024977_2024222

17. 6-thioinosine 5'-monophosphate:NAD+ oxidoreductase, EC 1.1.1.205, 1.2.1.14
   H2O + NAD + 6-Thioinosine 5'-monophosphate <-> H+ + NADH + 6-Thioxanthine 5'-monophosphate  (cytosol)
   Genes: NC_004567.2_2848098_2847007

Genes: NC_004567.2_2024977_2024222, NC_004567.2_2848098_2847007

Subsystem: inosine 5'-phosphate degradation